AGORA 1.03 Faecalibacterium prausnitzii M21/2: Glycine, serine, alanine, and threonine metabolism
Organism: Faecalibacterium prausnitzii M21/2
17 reactions and 18 genes.

- L-aspartate(1-) + ATP => 4-Phospho-L-aspartate + ADP in the cytosol. aspartate kinase, irreversible, encoded by 411485.10.peg.1389 or 411485.10.peg.2078.
- L-Aspartate 4-semialdehyde + NADP+ + phosphate <=> 4-Phospho-L-aspartate + H+ + NADPH in the cytosol. aspartate-semialdehyde dehydrogenase (EC 1.2.1.11), encoded by 411485.10.peg.2074.
- Choline + NAD+ => betaine aldehyde + H+ + NADH in the cytosol. choline dehydrogenase (EC 1.1.1, 1.1.1.1), encoded by g.1374.peg.280 or g.1374.peg.528.
- S-Aminomethyldihydrolipoylprotein + 5,6,7,8-Tetrahydrofolate => Dihydrolipolprotein + 5,10-Methylenetetrahydrofolate + Ammonium in the cytosol. glycine cleavage complex (EC 2.1.2.10), encoded by g.1374.peg.2633.
- L-serine + 5,6,7,8-Tetrahydrofolate <=> Glycine + H2O + 5,10-Methylenetetrahydrofolate in the cytosol. Glycine Hydroxymethyltransferase, Reversible (EC 2.1.2.1), encoded by 411485.10.peg.2325.
- H+ + 3-hydroxypyruvate + NADH <=> D-glycerate + NAD+ in the cytosol. glycerate dehydrogenase, encoded by g.1374.peg.1448 or g.1374.peg.1448 or g.1374.peg.1448.
- H+ + 3-hydroxypyruvate + NADPH <=> D-glycerate + NADP+ in the cytosol. Glycerate dehydrogenase (NADP), encoded by g.1374.peg.1448 or g.1374.peg.1448.
- L-homoserine + NAD+ <=> L-Aspartate 4-semialdehyde + H+ + NADH in the cytosol. homoserine dehydrogenase (NADH), encoded by 411485.10.peg.1387.
- L-homoserine + NADP+ <=> L-Aspartate 4-semialdehyde + H+ + NADPH in the cytosol. homoserine dehydrogenase (NADPH) (EC 1.1.1.3), encoded by 411485.10.peg.1387.
- ATP + L-homoserine => ADP + H+ + O-phosphonato-L-homoserine(2-) in the cytosol. homoserine kinase (EC 2.7.1.39), encoded by 411485.10.peg.1388.
- H2O + O-phosphonato-L-homoserine(2-) => phosphate + L-threonine in the cytosol. Threonine Synthase (EC 4.2.3.1), encoded by 411485.10.peg.2003.
- L-threonine => acetaldehyde + Glycine in the cytosol. Threonine aldolase, encoded by 411485.10.peg.2533.
- L-threonine => 2-Oxobutanoate + Ammonium in the cytosol. L-Threonine Deaminase (EC 4.3.1.19), encoded by 411485.10.peg.258.
- 3-Phospho-D-glycerate + NAD+ <=> 3-phosphonatooxypyruvate(3-) + H+ + NADH in the cytosol. 3-Phospho-D-glycerateNAD+ 2-oxidoreductase, encoded by 411485.10.peg.2418 or 411485.10.peg.289 or 411485.10.peg.784.
- 3-phosphonatooxypyruvate(3-) + L-glutamate(1-) => 2-Oxoglutarate + O-Phospho-L-serine in the cytosol. Phosphoserine Transaminase (EC 2.6.1.52), encoded by 411485.10.peg.2419.
- H2O + O-Phospho-L-serine => phosphate + L-serine in the cytosol. Phosphoserine Phosphatase (L-Serine) (EC 3.1.3.3), no gene assigned.
- D-serine => Ammonium + pyruvate in the cytosol. d_Serine deaminase (EC 4.3.1.18), encoded by g.1374.peg.836.

Genes: 411485.10.peg.2074, 411485.10.peg.1389, 411485.10.peg.2078, g.1374.peg.280, g.1374.peg.528, g.1374.peg.2633, 411485.10.peg.2325, g.1374.peg.1448, 411485.10.peg.1387, 411485.10.peg.1388, 411485.10.peg.2418, 411485.10.peg.289, 411485.10.peg.784, 411485.10.peg.2419, g.1374.peg.836, 411485.10.peg.2533, 411485.10.peg.258, 411485.10.peg.2003